AGORA2 Pseudomonas aeruginosa MPAO1 P1: Glycine, serine, alanine, and threonine metabolism
Organism: Pseudomonas aeruginosa MPAO1 P1
25 reactions and 56 genes.
Reactions are grouped by the subsystem they have in other AGORA2 strains.

reaction | equation | compartment | EC | gene rule | PMID
aspartate kinase, irreversible | L-aspartate + ATP -> 4-Phospho-L-aspartate + ADP | cytoplasm | - | 1131757.3.644.peg | -
aspartate-semialdehyde dehydrogenase | L-Aspartate 4-semialdehyde + NADP+ + phosphate <-> 4-Phospho-L-aspartate + H+ + NADPH | cytoplasm | 1.2.1.11 | 1131757.3.1777_2.peg or 1131757.3.5679_2.peg | -
Choline sulfate sulfohydrolase | Choline sulfate + H2O -> Choline + H+ + sulfate | cytoplasm | 3.1.6.6 | WP_003114636.1 or O1O_RS53710 | -
choline dehydrogenase | Choline + NAD+ -> betaine aldehyde + H+ + NADH | cytoplasm | 1.1.1.-, 1.1.1.1 | O1O_RS51830 or O1O_RS43845 or O1O_RS48170 or O1O_RS31755 or O1O_RS43055 or O1O_RS41635 or WP_003113026.1 or WP_003113749.1 or O1O_RS47715 or WP_003113628.1 | -
betaine-aldehyde dehydrogenase | betaine aldehyde + H2O + NAD+ -> glycine betaine + 2 H+ + NADH | cytoplasm | 1.2.1.8 | O1O_RS51835 | -
betaine-aldehyde dehydrogenase | betaine aldehyde + H2O + NADP+ -> glycine betaine + 2 H+ + NADPH | cytoplasm | 1.2.1.8 | O1O_RS51835 | -
Creatine amidinohydrolase | creatine + H2O <-> Sarcosine + Urea | cytoplasm | - | O1O_RS31220 | -
sarcosine oxidase | H2O + O2 + Sarcosine -> formaldehyde + Glycine + Hydrogen peroxide | cytoplasm | 1.5.3.1 | O1O_RS57865 and unknown gene | -
glycine-cleavage complex | Glycine + H+ + Lipoylprotein -> S-Aminomethyldihydrolipoylprotein + CO2 | cytoplasm | 1.4.4.2 | O1O_RS47580 | -
glycine cleavage complex | S-Aminomethyldihydrolipoylprotein + 5,6,7,8-Tetrahydrofolate -> Dihydrolipolprotein + 5,10-Methylenetetrahydrofolate + Ammonium | cytoplasm | 2.1.2.10 | ((O1O_RS47570 or O1O_RS37865) and (O1O_RS42045 or O1O_RS47575)) or O1O_RS32785 or WP_003112584.1 | -
glycine-cleavage complex | Dihydrolipolprotein + NAD+ -> H+ + Lipoylprotein + NADH | cytoplasm | 1.8.1.4 | O1O_RS30370 or ((O1O_RS47575 or O1O_RS42045) and O1O_RS47580) or ((O1O_RS47575 or O1O_RS42045) and unknown genes | -
Glycine Hydroxymethyltransferase, Reversible | L-serine + 5,6,7,8-Tetrahydrofolate <-> Glycine + H2O + 5,10-Methylenetetrahydrofolate | cytoplasm | 2.1.2.1 | 1131757.3.1096.peg or 1131757.3.1645.peg or 1131757.3.5751.peg | -
Threonine Aldolase | L-threonine <-> Acetaldehyde + Glycine | cytoplasm | 4.1.2.5 | 1131757.3.4565.peg or 1131757.3.646.peg | -
pro-D[c]:oxygen oxidoreductase (deaminating) | O2 + D-proline -> 1-pyrroline-2-carboxylate + Hydrogen peroxide + H+ | cytoplasm | 1.4.3.3 | O1O_RS57005 or WP_010895678.1 | -
glycerate dehydrogenase | H+ + 3-hydroxypyruvate + NADH <-> D-glycerate + NAD+ | cytoplasm | 1.1.1.29 | O1O_RS43985 or O1O_RS43985 or WP_003114710.1 or O1O_RS54760 or O1O_RS43985 | -
Glycerate dehydrogenase (NADP) | H+ + 3-hydroxypyruvate + NADPH <-> D-glycerate + NADP+ | cytoplasm | 1.1.1.79, 1.1.1.81 | O1O_RS43985 or O1O_RS43985 | -
homoserine dehydrogenase (NADH) | L-homoserine + NAD+ <-> L-Aspartate 4-semialdehyde + H+ + NADH | cytoplasm | 1.1.1.3 | 1131757.3.3074.peg | -
homoserine dehydrogenase (NADPH) | L-homoserine + NADP+ <-> L-Aspartate 4-semialdehyde + H+ + NADPH | cytoplasm | 1.1.1.3 | 1131757.3.3074.peg | -
homoserine kinase | ATP + L-homoserine -> ADP + H+ + O-phosphonato-L-homoserine(2-) | cytoplasm | 2.7.1.39 | O1O_RS48510 or O1O_RS42360 or WP_003114124.1 | -
Threonine Synthase | H2O + O-phosphonato-L-homoserine(2-) -> phosphate + L-threonine | cytoplasm | 4.2.3.1 | 1131757.3.3075.peg | -
L-Threonine Deaminase | L-threonine -> 2-Oxobutanoate + Ammonium | cytoplasm | 4.3.1.19 | 1131757.3.1402_3.peg or 1131757.3.191_3.peg | -
Phosphoserine Transaminase | 3-phosphonatooxypyruvate(3-) + L-glutamate -> 2-Oxoglutarate + O-Phospho-L-serine | cytoplasm | 2.6.1.52 | 1131757.3.2302_2.peg | -
Phosphoserine Phosphatase (L-Serine) | H2O + O-Phospho-L-serine -> phosphate + L-serine | cytoplasm | 3.1.3.3 | 1131757.3.1407_4.peg or 1131757.3.2561_4.peg or 1131757.3.3346_4.peg or 1131757.3.396_4.peg or 1131757.3.4337_4.peg or 1131757.3.456_4.peg or 1131757.3.4957_4.peg or 1131757.3.5281_4.peg | -
L-Serine hydro-lyase (adding homocysteine) | Hydrogen sulfide + L-serine -> L-cysteine + H2O | cytoplasm | - | O1O_RS56360 or WP_003100955.1 | -
d_Serine deaminase | D-serine -> Ammonium + Pyruvate | cytoplasm | 4.3.1.18 | WP_003113132.1 or O1O_RS38265 | -